De Novo Triacylglycerol Biosynthesis TG(18:0/16:0/18:4(6Z,9Z,12Z,15Z)) (SMP0018304, PW019179)

Organism: Homo sapiens
Category: Metabolite Pathway / Metabolic

Summary
A triglyceride (TG, triacylglycerol, TAG, or triacylglyceride) is an ester derived from glycerol and three fatty acids. Triglycerides are the main constituents of body fat in humans and other animals, as well as vegetable fat. They are also present in the blood to enable the bidirectional transference of adipose fat and blood glucose from the liver, and are a major component of human skin oils. (Wikipedia) De novo biosynthesis of triglycerides is also known as the phosphatidic acid pathway, and it is mainly associated with the liver and adipose tissue. All membrane-localized enzymes are coloured dark green in the image. First, dihydroxyacetone phosphate (or glycerone phosphate) from glycolysis is used by the cytosolic enzyme glycerol-3-phosphate dehydrogenase [NAD(+)] to synthesize sn-glycerol 3-phosphate. Second, the mitochondrial outer membrane enzyme glycerol-3-phosphate acyltransferase esterifies an acyl-group to the sn-1 position of sn-glycerol 3-phosphate to form 1-acyl-sn-glycerol 3-phosphate (lysophosphatidic acid or LPA). The next three steps are localized to the endoplasmic reticulum membrane. The enzyme 1-acyl-sn-glycerol-3-phosphate acyltransferase converts LPA into phosphatidic acid (1,2-diacyl-sn-glycerol 3-phosphate) by esterifying an acyl-group to the sn-2 position of the glycerol backbone. Next, magnesium-dependent phosphatidate phosphatase catalyzes the conversion of phosphatidic acid into diacylglycerol. Last, the enzyme diacylglycerol O-acyltransferase synthesizes triacylglycerol from diacylglycerol and a fatty acyl-CoA.

Proteins
Glycerol-3-phosphate acyltransferase 1, mitochondrial (GPAM, Q9HCL2); Glycerol-3-phosphate dehydrogenase [NAD(+)], cytoplasmic (GPD1, P21695); 1-acyl-sn-glycerol-3-phosphate acyltransferase alpha (AGPAT1, Q99943); Diacylglycerol O-acyltransferase 1 (DGAT1, O75907); Phosphatidate phosphatase LPIN1 (LPIN1, Q14693)

Metabolites
Coenzyme A; DG(18:0/16:0/0:0); Dihydroxyacetone phosphate; Glycerol 3-phosphate; Hydrogen Ion; LPA(18:0/0:0); NAD; NADH; PA(18:0/16:0); Palmityl-CoA; Phosphate; Stearidonoyl-CoA; Stearoyl-CoA; TG(18:0/16:0/18:4(6Z,9Z,12Z,15Z)); Water

Steps
1. NADH + Dihydroxyacetone phosphate + Hydrogen Ion => NAD + Glycerol 3-phosphate; catalyst: Glycerol-3-phosphate dehydrogenase [NAD(+)], cytoplasmic (GPD1)
2. Stearoyl-CoA + Glycerol 3-phosphate => Coenzyme A + LPA(18:0/0:0); catalyst: Glycerol-3-phosphate acyltransferase 1, mitochondrial (GPAM)
3. LPA(18:0/0:0) + Palmityl-CoA => Coenzyme A + PA(18:0/16:0); catalyst: 1-acyl-sn-glycerol-3-phosphate acyltransferase alpha (AGPAT1)
4. Water + PA(18:0/16:0) => Phosphate + DG(18:0/16:0/0:0); catalyst: Phosphatidate phosphatase LPIN1 (LPIN1)
5. DG(18:0/16:0/0:0) + Stearidonoyl-CoA => Coenzyme A + TG(18:0/16:0/18:4(6Z,9Z,12Z,15Z)); catalyst: Diacylglycerol O-acyltransferase 1 (DGAT1)

Linked pathways
Glycolysis via Dihydroxyacetone phosphate

References
PMID 18238778, PMID 21873652, PMID 16214399, PMID 8944226, PMID 24549054, PMID 7772607, PMID 14702039, PMID 17974005